L_lactis_310 (DriesClose/Validation-PaRMMoSaHN): pentose phosphate pathway (non-oxidative branch)
Organism: an organism or community that the file does not name
14 reactions and 3 genes.

1. Ribulose Phosphate 3 Epimerase (rxn33862_c0), EC 5.1.3.1
   L-ribulose-5-phosphate <-> L-Xylulose 5-phosphate  (cytosol)
   Genes: MAHDIM_11200

2. D-ribose-5-phosphate aldose-ketose-isomerase (rxn00777_c0), EC 5.3.1.6
   ribose-5-phosphate <-> D-Ribulose5-phosphate  (cytosol)
   Genes: MAHDIM_12650

3. D-Ribulose-5-phosphate 3-epimerase (rxn01116_c0), EC 5.1.3.1
   D-Ribulose5-phosphate <-> D-Xylulose5-phosphate  (cytosol)
   Genes: MAHDIM_11200

4. D-Fructose 6-phosphate:D-glyceraldehyde-3-phosphate glycolaldehyde transferase (rxn00785_c0), EC 2.2.1.1
   D-fructose-6-phosphate + Glyceraldehyde3-phosphate <-> D-Erythrose4-phosphate + D-Xylulose5-phosphate  (cytosol)
   Genes: MAHDIM_09155

5. Sedoheptulose-7-phosphate:D-glyceraldehyde-3-phosphate glycolaldehyde transferase (rxn01200_c0), EC 2.2.1.1
   Glyceraldehyde3-phosphate + Sedoheptulose7-phosphate <-> ribose-5-phosphate + D-Xylulose5-phosphate  (cytosol)
   Genes: MAHDIM_09155

6. sedoheptulose-7-phosphate:D-glyceraldehyde-3-phosphate glycolaldehydetransferase (rxn04443_c0), EC 2.2.1.1
   ribose-5-phosphate + Aminofructose 6-phosphate <-> Sedoheptulose7-phosphate + Iminoerythrose 4-phosphate  (cytosol)
   Genes: MAHDIM_09155

7. sedoheptulose-7-phosphate:D-glyceraldehyde-3-phosphate glyceronetransferase (rxn01333_c0), EC 2.2.1.2
   Glyceraldehyde3-phosphate + Sedoheptulose7-phosphate <-> D-fructose-6-phosphate + D-Erythrose4-phosphate  (cytosol)

8. beta-D-Fructose 6-phosphate:D-glyceraldehyde-3-phosphate glycolaldehyde transferase (rxn15271_c0), EC 2.2.1.1
   Glyceraldehyde3-phosphate + 6-O-phosphonato-beta-D-fructofuranose <-> D-Erythrose4-phosphate + D-Xylulose5-phosphate  (cytosol)
   Genes: MAHDIM_09155

9. D-xylulose-5-phosphate:thiamin diphosphate glycolaldehydetransferase (rxn04676_c0), EC 2.2.1.1
   TPP + D-Xylulose5-phosphate <-> Glyceraldehyde3-phosphate + 2-(1,2-Dihydroxyethyl)-TPP  (cytosol)
   Genes: MAHDIM_09155

10. Sedoheptulose-7-phosphate:D-glyceraldehyde-3-phosphate glycolaldehyde transferase (rxn15228_c0), EC 2.2.1.1
   Glyceraldehyde3-phosphate + Sedoheptulose7-phosphate <-> D-Xylulose5-phosphate + alpha-D-Ribose 5-phosphate  (cytosol)
   Genes: MAHDIM_09155

11. D-ribose-5-phosphate aldose-ketose-isomerase (rxn15114_c0), EC 5.3.1.6
   alpha-D-Ribose 5-phosphate <-> D-Ribulose5-phosphate  (cytosol)
   Genes: MAHDIM_12650

12. sedoheptulose-7-phosphate:D-glyceraldehyde-3-phosphate glycolaldehydetransferase (rxn15630_c0), EC 2.2.1.1
   Aminofructose 6-phosphate + alpha-D-Ribose 5-phosphate <-> Sedoheptulose7-phosphate + Iminoerythrose 4-phosphate  (cytosol)
   Genes: MAHDIM_09155

13. D-Sedoheptulose-7-phosphate:thiamin diphosphate glycolaldehydetransferase (rxn04678_c0), EC 2.2.1.1
   TPP + Sedoheptulose7-phosphate <-> ribose-5-phosphate + 2-(1,2-Dihydroxyethyl)-TPP  (cytosol)
   Genes: MAHDIM_09155

14. D-Sedoheptulose-7-phosphate:thiamin diphosphate glycolaldehydetransferase (rxn15640_c0), EC 2.2.1.1
   TPP + Sedoheptulose7-phosphate <-> 2-(1,2-Dihydroxyethyl)-TPP + alpha-D-Ribose 5-phosphate  (cytosol)
   Genes: MAHDIM_09155